Bacteria_sp_5 (MetabioinfomicsLab/Sanguineti_2025_code): NADH to cytochrome bo oxidase electron transfer I
Organism: an organism or community that the file does not name
13 reactions and 7 genes.

- H+ + NADH + Menaquinone 7 -> NAD + mql7 in the cytosol. quinone reductase (EC 7.1.1.2, 1.6.5.3), encoded by (mca_mca_bin_89263_contig_123075_4144_3569 or mca_mca_bin_89263_contig_37877_1101_16 or mca_mca_bin_89263_contig_93167_3281_2160 or mca_mca_bin_89263_contig_93167_2069_120 or mca_mca_bin_89263_contig_96491_2263_812) and mca_mca_bin_89263_contig_141469_1223_3.
- H+ + NADH + Q -> NAD + QH2 in the cytosol. NADH:ubiquinone oxidoreductase (EC 7.1.1.2, 1.6.5.3), encoded by (mca_mca_bin_89263_contig_123075_4144_3569 or mca_mca_bin_89263_contig_37877_1101_16 or mca_mca_bin_89263_contig_93167_3398_2157 or mca_mca_bin_89263_contig_93167_2069_120 or mca_mca_bin_89263_contig_96491_2263_812) and mca_mca_bin_89263_contig_141469_1223_3.
- 5 H+ [cytosol] + NADH [cytosol] + Ubiquinone-8 [cytosol] <-> NAD [cytosol] + 4 H+ [extracellular space] + Ubiquinol-8 [cytosol]. NADH dehydrogenase (ubiquinone-8 & 3 protons) (periplasm) (EC 7.1.1.2, 1.6.5.3), encoded by (mca_mca_bin_89263_contig_123075_4144_3569 or mca_mca_bin_89263_contig_37877_1101_16 or mca_mca_bin_89263_contig_93167_3398_2157 or mca_mca_bin_89263_contig_93167_2069_120 or mca_mca_bin_89263_contig_96491_2263_812) and mca_mca_bin_89263_contig_141469_1223_3.
- H+ + NADH + Ubiquinone-8 -> NAD + Ubiquinol-8 in the cytosol. dihydronicotinamide adenine dinucleotide-coenzyme Q reductase (EC 7.1.1.2, 1.6.5.3), encoded by (mca_mca_bin_89263_contig_123075_4144_3569 or mca_mca_bin_89263_contig_37877_1101_16 or mca_mca_bin_89263_contig_93167_3398_2157 or mca_mca_bin_89263_contig_93167_2069_120 or mca_mca_bin_89263_contig_96491_2263_812) and mca_mca_bin_89263_contig_141469_1223_3.
- H+ + NADH + Ubiquinone-6 -> NAD + Ubiquinol-6 in the cytosol. Complex I dehydrogenase (EC 7.1.1.2, 1.6.5.3), encoded by (mca_mca_bin_89263_contig_123075_4144_3569 or mca_mca_bin_89263_contig_37877_1101_16 or mca_mca_bin_89263_contig_93167_3398_2157 or mca_mca_bin_89263_contig_93167_2069_120 or mca_mca_bin_89263_contig_96491_2263_812) and mca_mca_bin_89263_contig_141469_1223_3.
- 5 H+ [cytosol] + NADH [cytosol] + Menaquinone 7 [cytosol] -> NAD [cytosol] + 4 H+ [extracellular space] + mql7 [cytosol]. NADH dehydrogenase (menaquinone-7 & 4 protons) (EC 7.1.1.2, 1.6.5.3), encoded by (mca_mca_bin_89263_contig_123075_4144_3569 or mca_mca_bin_89263_contig_37877_1101_16 or mca_mca_bin_89263_contig_93167_3398_2157 or mca_mca_bin_89263_contig_93167_2069_120 or mca_mca_bin_89263_contig_96491_2263_812) and mca_mca_bin_89263_contig_141469_1223_3.
- 5 H+ [cytosol] + NADH [cytosol] + methylmenaquinone 7 [cytosol] <-> NAD [cytosol] + 4 H+ [extracellular space] + methymenaquinol 7 [cytosol]. NADH dehydrogenase (methylmenaquinone-7 & 4 protons) (EC 7.1.1.2, 1.6.5.3), encoded by (mca_mca_bin_89263_contig_123075_4144_3569 or mca_mca_bin_89263_contig_37877_1101_16 or mca_mca_bin_89263_contig_93167_3398_2157 or mca_mca_bin_89263_contig_93167_2069_120 or mca_mca_bin_89263_contig_96491_2263_812) and mca_mca_bin_89263_contig_141469_1223_3.
- H+ + NADH + Menaquinone 8 -> NAD + Menaquinol 8 in the cytosol. NADH dehydrogenase (menaquinone-8 & 0 protons) (EC 7.1.1.2, 1.6.5.3), encoded by (mca_mca_bin_89263_contig_123075_4144_3569 or mca_mca_bin_89263_contig_37877_1101_16 or mca_mca_bin_89263_contig_93167_3398_2157 or mca_mca_bin_89263_contig_93167_2069_120 or mca_mca_bin_89263_contig_96491_2263_812) and mca_mca_bin_89263_contig_141469_1223_3.
- NAD [cytosol] + 3 H+ [extracellular space] + Menaquinol 8 [cytosol] -> 4 H+ [cytosol] + NADH [cytosol] + Menaquinone 8 [cytosol]. NADH dehydrogenase (menaquinone-8 & 3 protons) (periplasm) (EC 7.1.1.2, 1.6.5.3), encoded by (mca_mca_bin_89263_contig_123075_4144_3569 or mca_mca_bin_89263_contig_37877_1101_16 or mca_mca_bin_89263_contig_93167_3398_2157 or mca_mca_bin_89263_contig_93167_2069_120 or mca_mca_bin_89263_contig_96491_2263_812) and mca_mca_bin_89263_contig_141469_1223_3.
- 3 H+ [cytosol] + NADH [cytosol] + Menaquinone 8 [cytosol] -> NAD [cytosol] + 2 H+ [extracellular space] + Menaquinol 8 [cytosol]. NADH dehydrogenase (menaquinone-8 & 2 protons) (EC 7.1.1.2, 1.6.5.3), encoded by (mca_mca_bin_89263_contig_123075_4144_3569 or mca_mca_bin_89263_contig_37877_1101_16 or mca_mca_bin_89263_contig_93167_3398_2157 or mca_mca_bin_89263_contig_93167_2069_120 or mca_mca_bin_89263_contig_96491_2263_812) and mca_mca_bin_89263_contig_141469_1223_3.
- NAD [cytosol] + 3 H+ [extracellular space] + 2-Demethylmenaquinol 8 [cytosol] -> 4 H+ [cytosol] + NADH [cytosol] + 2-Demethylmenaquinone 8 [cytosol]. NADH dehydrogenase (demethylmenaquinone-8 & 3 protons) (periplasm) (EC 7.1.1.2, 1.6.5.3), encoded by (mca_mca_bin_89263_contig_123075_4144_3569 or mca_mca_bin_89263_contig_37877_1101_16 or mca_mca_bin_89263_contig_93167_3398_2157 or mca_mca_bin_89263_contig_93167_2069_120 or mca_mca_bin_89263_contig_96491_2263_812) and mca_mca_bin_89263_contig_141469_1223_3.
- H+ + NADH + 2-Demethylmenaquinone 8 -> NAD + 2-Demethylmenaquinol 8 in the cytosol. quinone reductase (EC 7.1.1.2, 1.6.5.3), encoded by (mca_mca_bin_89263_contig_123075_4144_3569 or mca_mca_bin_89263_contig_37877_1101_16 or mca_mca_bin_89263_contig_93167_3281_2160 or mca_mca_bin_89263_contig_93167_2069_120 or mca_mca_bin_89263_contig_96491_2263_812) and mca_mca_bin_89263_contig_141469_1223_3.
- 3.8 H+ [cytosol] + NADH [cytosol] + 2-Demethylmenaquinone 8 [cytosol] -> NAD [cytosol] + 2.8 H+ [extracellular space] + 2-Demethylmenaquinol 8 [cytosol]. NADH dehydrogenase (demethylmenaquinone-8 & 2.8 protons) (EC 7.1.1.2, 1.6.5.3), encoded by (mca_mca_bin_89263_contig_123075_4144_3569 or mca_mca_bin_89263_contig_37877_1101_16 or mca_mca_bin_89263_contig_93167_3398_2157 or mca_mca_bin_89263_contig_93167_2069_120 or mca_mca_bin_89263_contig_96491_2263_812) and mca_mca_bin_89263_contig_141469_1223_3.